Path2Models BMID000000140754: Folate biosynthesis
Organism: Leuconostoc citreum (strain KM20)
24 reactions and 16 genes.
The model assigns no subsystems; reactions are grouped by the KEGG pathway of their KEGG reaction, so a group may be only a fragment of its pathway. Arrows are two-way because the pipeline did not curate directions.

1. dihydrofolate:NAD+ oxidoreductase (MNXR14999_i), EC 1.5.1.3
   H(+) + NADH(2-) + folate <-> dihydrofolate(2-) + NAD(+)  (intracellular)
   Genes: LCK_00692

2. 5,6,7,8-tetrahydrofolate:NAD+ oxidoreductase (MNXR14705_i), EC 1.5.1.3
   H(+) + NADH(2-) + dihydrofolate(2-) <-> (6S)-5,6,7,8-tetrahydrofolate + NAD(+)  (intracellular)
   Genes: LCK_00692

3. 5,6,7,8-tetrahydrofolate:NAD+ oxidoreductase (MNXR14706_i), EC 1.5.1.3
   2 H(+) + 2 NADH(2-) + folate <-> (6S)-5,6,7,8-tetrahydrofolate + 2 NAD(+)  (intracellular)
   Genes: LCK_00692

4. 5,6,7,8-tetrahydrofolate:NADP+ oxidoreductase (MNXR1561_i), EC 1.5.1.3
   H(+) + dihydrofolate(2-) + NADPH <-> NADP(+) + (6S)-5,6,7,8-tetrahydrofolate  (intracellular)
   Genes: LCK_00692 or MetaCyc_GHNF_716_MONOMER

5. dihydrofolate:NADP+ oxidoreductase (MNXR2269_i), EC 1.5.1.3
   H(+) + NADPH + folate <-> dihydrofolate(2-) + NADP(+)  (intracellular)
   Genes: LCK_00692

6. 7,8-dihydropteroate:L-glutamate ligase (ADP-forming) (MNXR32670_i), EC 6.3.2.12, 6.3.2.17
   H(+) + dihydrofolate(2-) + ADP + phosphate <-> ATP + L-glutamate + 7,8-dihydropteroate  (intracellular)
   Genes: LCK_00367 or LCK_00966 or LCK_01016

7. 2-amino-4-hydroxy-6-hydroxymethyl-7,8-dihydropteridine-diphosphate:4-aminobenzoate 2-amino-4-hydroxydihydropteridine-6-methenyltransferase (MNXR55231_i), EC 2.5.1.15
   2-Amino-4-hydroxy-6-hydroxymethyl-7,8-dihydropteridine diphosphate + 4-aminobenzoate <-> diphosphate(3-) + 7,8-dihydropteroate  (intracellular)
   Genes: LCK_00964 or MetaCyc_GHNF_983_MONOMER

8. 2-amino-4-hydroxy-6-hydroxymethyl-7,8-dihydropteridine:4-aminobenzoate 2-amino-4-hydroxydihydropteridine-6-methenyltransferase (MNXR1587_i), EC 2.5.1.15
   H2O + 7,8-dihydropteroate <-> 4-aminobenzoate + 2-amino-6-(hydroxymethyl)-7,8-dihydropteridin-4-ol  (intracellular)
   Genes: LCK_00964

9. ATP:2-amino-4-hydroxy-6-hydroxymethyl-7,8-dihydropteridine 6'-pyrophosphotransferase (MNXR55638_i), EC 2.7.6.3
   H(+) + 2-Amino-4-hydroxy-6-hydroxymethyl-7,8-dihydropteridine diphosphate + AMP <-> ATP + 2-amino-6-(hydroxymethyl)-7,8-dihydropteridin-4-ol  (intracellular)
   Genes: LCK_00968 or MetaCyc_GHNF_987_MONOMER

10. 2-amino-4-hydroxy-6-(D-erythro-1,2,3-trihydroxypropyl)-7,8-dihydropteridine glycolaldehyde-lyase (MNXR1567_i), EC 4.1.2.25
   7,8-dihydroneopterin <-> glycolaldehyde + 2-amino-6-(hydroxymethyl)-7,8-dihydropteridin-4-ol  (intracellular)
   Genes: LCK_00969 or MetaCyc_GHNF_988_MONOMER

11. 4-amino-4-deoxychorismate pyruvate-lyase (MNXR467_i), EC 4.1.3.38
   H(+) + pyruvate + 4-aminobenzoate <-> 4-amino-4-deoxychorismate(1-)  (intracellular)

12. chorismate:L-glutamine aminotransferase (MNXR30623_i), EC 2.6.1.85
   chorismate(2-) + L-glutamine zwitterion <-> 4-amino-4-deoxychorismate(1-) + L-glutamate  (intracellular)
   Genes: MetaCyc_GHNF_1497_MONOMER or MetaCyc_GHNF_1500_MONOMER

13. Tetrahydrofolyl-[Glu](n):L-glutamate gamma-ligase (ADP-forming) (MNXR36005_i), EC 6.3.2.17
   Tetrahydrofolyl-[Glu](n) + ATP + L-glutamate <-> Tetrahydrofolyl-[Glu](n) + ADP + phosphate  (intracellular)
   Genes: LCK_00367 or LCK_00966 or LCK_01016

14. Tetrahydrofolate:L-glutamate gamma-ligase (ADP-forming) (MNXR55940_i), EC 6.3.2.17
   ATP + (6S)-5,6,7,8-tetrahydrofolate + L-glutamate <-> a tetrahydrofolate-glutamate + ADP + phosphate  (intracellular)
   Genes: LCK_00367 or LCK_00966 or LCK_01016

15. R04638 (MNXR1717_i), EC 3.6.1.-, 3.6.1.n4
   H2O + 7,8-dihydroneopterin 3'-triphosphate(4-) <-> H(+) + diphosphate(3-) + 7,8-dihydroneopterin 3'-phosphate(2-)  (intracellular)

16. R04621 (MNXR1716_i), EC 3.6.1.-
   phosphate + 7,8-dihydroneopterin <-> 7,8-dihydroneopterin 3'-phosphate(2-) + H2O  (intracellular)

17. 5,6,7,8-tetrahydrofolate:NADP+ oxidoreductase (MNXR14707_i), EC 1.5.1.3
   2 H(+) + 2 NADPH + folate <-> 2 NADP(+) + (6S)-5,6,7,8-tetrahydrofolate  (intracellular)
   Genes: LCK_00692

18. 7-aminomethyl-7-carbaguanine:NADP+ oxidoreductase (MNXR8748_i), EC 1.7.1.13
   3 H(+) + 7-cyano-7-deazaguanine + 2 NADPH <-> 7-ammoniomethyl-7-deazaguanine + 2 NADP(+)  (intracellular)

19. GTP 8,9-hydrolase (MNXR59148_i), EC 3.5.4.16
   H(+) + H2O + GTP <-> Formamidopyrimidine nucleoside triphosphate  (intracellular)
   Genes: LCK_00967

20. formamidopyrimidine nucleoside triphosphate amidohydrolase (MNXR59764_i), EC 3.5.4.16
   H2O + Formamidopyrimidine nucleoside triphosphate <-> 2 H(+) + formate + triaminopyrimidine triphosphate  (intracellular)
   Genes: LCK_00967

21. 2,5-Diaminopyrimidine nucleoside triphosphate mutase (MNXR59765_i), EC 3.5.4.16
   H(+) + triaminopyrimidine triphosphate <-> 2,5-Diamino-6-(5'-triphosphoryl-3',4'-trihydroxy-2'-oxopentyl)- amino-4-oxopyrimidine  (intracellular)
   Genes: LCK_00967

22. 2-Amino-4-hydroxy-6-(erythro-1,2,3-trihydroxypropyl) dihydropteridine triphosphate hydrolase (MNXR59688_i), EC 3.5.4.16
   H(+) + H2O + 7,8-dihydroneopterin 3'-triphosphate(4-) <-> 2,5-Diamino-6-(5'-triphosphoryl-3',4'-trihydroxy-2'-oxopentyl)- amino-4-oxopyrimidine  (intracellular)
   Genes: LCK_00967

23. 2-amino-4-hydroxy-6-(erythro-1,2,3-trihydroxypropyl) dihydropteridine triphosphate lyase (MNXR4511_i), EC 4.2.3.12
   H(+) + triphosphate(4-) + 6-pyruvoyl-5,6,7,8-tetrahydropterin <-> H(+) + 7,8-dihydroneopterin 3'-triphosphate(4-)  (intracellular)
   Genes: LCK_01281 or MetaCyc_GHNF_1303_MONOMER

24. 7,8-dihydroneopterin 3'-triphosphate acetaldehyde-lyase (6-carboxy-5,6,7,8-tetrahydropterin and triphosphate-forming) (MNXR19140_i), EC 4.1.2.50
   H(+) + H2O + 7,8-dihydroneopterin 3'-triphosphate(4-) <-> 2 H(+) + 6-carboxy-5,6,7,8-tetrahydropterin + triphosphate(4-) + acetaldehyde  (intracellular)
   Genes: LCK_01281

Genes: LCK_00692, MetaCyc_GHNF_716_MONOMER, LCK_00367, LCK_00966, LCK_01016, LCK_00964, MetaCyc_GHNF_983_MONOMER, LCK_00968, MetaCyc_GHNF_987_MONOMER, LCK_00969, MetaCyc_GHNF_988_MONOMER, LCK_00967, LCK_01281, MetaCyc_GHNF_1303_MONOMER, MetaCyc_GHNF_1497_MONOMER, MetaCyc_GHNF_1500_MONOMER